One subsystem of 1302.83 (emmamglass/PATHGENN), a genome-scale metabolic model of Streptococcus gordonii: 3 reactions and 4 genes.
The model file names no subsystems; reactions are grouped by the subsystem or pathway that their identifiers have in BiGG, VMH, KEGG or MetaCyc, so a group may be only a fragment of its pathway.
Identifiers like roc:HF520_08895 are KEGG genes, often of other species, which seem to stand in for this genome's matching genes.

- 3-phosphoadenylylsulfate + H2O → APS + Phosphate in the cytosol. 3'-Phospho-5'-Adenylyl Sulfate 3'-Phosphohydrolase (EC 3.1.3.7), encoded by roc:HF520_08895 or sgo:SGO_0849.
- HCN + H2S2O3 ⇌ Thiocyanate + H+ + Sulfite in the cytosol. thiosulfate:cyanide sulfurtranserase (EC 2.8.1.1), encoded by frc:KX01_414.
- Alkanesulfonate + FMNH2 + O2 ⇌ FMN + H2O + Sulfite + RCHO in the cytosol. alkanesulfonate, reduced-FMN:oxygen oxidoreductase (EC 1.14.14.5), encoded by pam:PANA_1376.

Genes: roc:HF520_08895, sgo:SGO_0849, frc:KX01_414, pam:PANA_1376

Subsystem: Sulfur metabolism